Cardiolipin Biosynthesis CL(i-13:0/18:2(9Z,11Z)/20:0/i-20:0) (SMP0324057)

Organism: Mus musculus
Category: Metabolite Pathway / Metabolic

Reactions among these elements
1. Dihydroxyacetone phosphate + NADH => Glycerol 3-phosphate + NAD; catalyst: Glycerol-3-phosphate dehydrogenase [NAD(+)], cytoplasmic (Gpd1)
2. Isotridecanoyl-CoA + Glycerol 3-phosphate => Coenzyme A + LysoPA(i-13:0/0:0); catalyst: Glycerol-3-phosphate acyltransferase
3. LysoPA(i-13:0/0:0) + (9Z,11Z)-Octadecadienoyl-CoA => PA(i-13:0/18:2(9Z,11Z)) + Coenzyme A; catalyst: 1-Acyl-sn-glycerol-3-phosphate acyltransferase epsilon
4. Cytidine triphosphate + PA(i-13:0/18:2(9Z,11Z)) => Pyrophosphate + CDP-DG(i-13:0/18:2(9Z,11Z)); catalyst: Phosphatidate cytidylyltransferase 2
5. CDP-DG(i-13:0/18:2(9Z,11Z)) + Glycerol 3-phosphate => PGP(i-13:0/18:2(9Z,11Z)) + Cytidine monophosphate; catalyst: CDP-diacylglycerol--glycerol-3-phosphate 3-phosphatidyltransferase, mitochondrial

Proteins
Glycerol-3-phosphate dehydrogenase [NAD(+)], cytoplasmic (Gpd1, P13707); Glycerol-3-phosphate dehydrogenase [NAD(+)], cytoplasmic (Gpd1, Q5DTS5); 1-Acyl-sn-glycerol-3-phosphate acyltransferase epsilon (Agpat5, Q9D1E8); 1-acyl-sn-glycerol-3-phosphate acyltransferase epsilon (Agpat5, Q8CGN6); Phosphatidate cytidylyltransferase 2 (Cds2, Q99L43); Phosphatidate cytidylyltransferase 2 (Cds2, Q6NSU1); CDP-diacylglycerol--glycerol-3-phosphate 3-phosphatidyltransferase, mitochondrial (Pgs1, Q8BHF7); CDP-diacylglycerol--glycerol-3-phosphate 3-phosphatidyltransferase, mitochondrial (Pgs1, Q8R4R7); Phosphatidylglycerophosphatase and protein-tyrosine phosphatase 1 (Ptpmt1, Q66GT5); Phosphatidylglycerophosphatase and protein-tyrosine phosphatase 1 (Ptpmt1, Q9D622); Glycerol-3-phosphate acyltransferase; Cardiolipin synthase

Genes in the diagram
Gpam, Crls1

Metabolites
(9Z,11Z)-Octadecadienoyl-CoA; CDP-DG(i-13:0/18:2(9Z,11Z)); Coenzyme A; Cytidine monophosphate; Cytidine triphosphate; Dihydroxyacetone phosphate; Glycerol 3-phosphate; Hydrogen Ion; Isotridecanoyl-CoA; LysoPA(i-13:0/0:0); NAD; NADH; PA(i-13:0/18:2(9Z,11Z)); PG(16:0/16:0); PGP(i-13:0/18:2(9Z,11Z)); Phosphate; Pyrophosphate; Water

Description
Cardiolipin (CL) is an important component of the inner mitochondrial membrane where it constitutes about 20% of the total lipid composition. It is essential for the optimal function of numerous enzymes that are involved in mitochondrial energy metabolism (Wikipedia). Cardiolipin biosynthesis occurs mainly in the mitochondria, but there also exists an alternative synthesis route for CDP-diacylglycerol that takes place in the endoplasmic reticulum. This second route may supplement this pathway. All membrane-localized enzymes are coloured dark green in the image. First, dihydroxyacetone phosphate (or glycerone phosphate) from glycolysis is used by the cytosolic enzyme glycerol-3-phosphate dehydrogenase [NAD(+)] to synthesize sn-glycerol 3-phosphate. Second, the mitochondrial outer membrane enzyme glycerol-3-phosphate acyltransferase esterifies an acyl-group to the sn-1 position of sn-glycerol 3-phosphate to form 1-acyl-sn-glycerol 3-phosphate (lysophosphatidic acid or LPA). Third, the enzyme 1-acyl-sn-glycerol-3-phosphate acyltransferase converts LPA into phosphatidic acid (PA or 1,2-diacyl-sn-glycerol 3-phosphate) by esterifying an acyl-group to the sn-2 position of the glycerol backbone. PA is then transferred to the inner mitochondrial membrane to continue cardiolipin synthesis. Fourth, magnesium-dependent phosphatidate cytidylyltransferase catalyzes the conversion of PA into CDP-diacylglycerol. Fifth, CDP-diacylglycerol--glycerol-3-phosphate 3-phosphatidyltransferase synthesizes phosphatidylglycerophosphate (PGP). Sixth, phosphatidylglycerophosphatase and protein-tyrosine phosphatase dephosphorylates PGP to form phosphatidylglycerol (PG). Last, cardiolipin synthase catalyzes the synthesis of cardiolipin by transferring a phosphatidyl group from a second CDP-diacylglycerol to PG. It requires a divalent metal cation cofactor.

References
PMID 3027100, PMID 3755721, PMID 3015943, PMID 1721057, PMID 16682971, PMID 16141072